One subsystem of AGORA2 Escherichia coli KTE11, a genome-scale metabolic model of Escherichia coli KTE11, version 2.01: 15 reactions and 9 genes.

1. 1-deoxy-D-xylulose 5-phosphate synthase, EC 4.1.3.37
   Glyceraldehyde 3-phosphate + H+ + Pyruvate -> CO2 + 1-deoxy-D-xylulose 5-phosphate  (cytosol)
   Genes: 1169331.3.219.peg

2. 1-deoxy-D-xylulose reductoisomerase, reversible, EC 1.1.1.267
   1-deoxy-D-xylulose 5-phosphate + H+ + NADPH <-> 2-C-methyl-D-erythritol 4-phosphate + NADP+  (cytosol)
   Genes: WCO_RS00185

3. 2-C-methyl-D-erythritol 4-phosphate cytidylyltransferase, EC 2.7.7.60
   2-C-methyl-D-erythritol 4-phosphate + CTP + H+ -> 4-(cytidine 5-diphospho)-2-C-methyl-D-erythritol + Diphosphate  (cytosol)
   Genes: WCO_RS09020

4. 4-(cytidine 5-diphospho)-2-C-methyl-D-erythritol kinase, EC 2.7.1.148
   4-(cytidine 5-diphospho)-2-C-methyl-D-erythritol + ATP -> 2-phospho-4-(cytidine 5-diphospho)-2-C-methyl-D-erythritol + ADP + H+  (cytosol)
   Genes: WCO_RS13150

5. 2-C-methyl-D-erythritol 2,4-cyclodiphosphate synthase, EC 4.6.1.12
   2-phospho-4-(cytidine 5-diphospho)-2-C-methyl-D-erythritol -> 2-C-methyl-D-erythritol 2,4-cyclodiphosphate + CMP  (cytosol)
   Genes: WCO_RS09025

6. 2C-methyl-D-erythritol 2,4 cyclodiphosphate dehydratase, EC 1.17.7.1
   2-C-methyl-D-erythritol 2,4-cyclodiphosphate + NADH -> 1-hydroxy-2-methyl-2-(E)-butenyl 4-diphosphate + H2O + NAD+  (cytosol)
   Genes: WCO_RS09980

7. 1-hydroxy-2-methyl-2-(E)-butenyl 4-diphosphate reductase (dmpp), EC 1.17.1.2
   1-hydroxy-2-methyl-2-(E)-butenyl 4-diphosphate + H+ + NADH -> Dimethylallyl diphosphate + H2O + NAD+  (cytosol)
   Genes: WCO_RS00875

8. 4-hydroxy-3-methylbut-2-enyl diphosphate reductase (NADP), reversible, EC 1.17.1.2
   1-hydroxy-2-methyl-2-(E)-butenyl 4-diphosphate + H+ + NADPH <-> Dimethylallyl diphosphate + H2O + NADP+  (cytosol)
   Genes: WCO_RS00875

9. 1-hydroxy-2-methyl-2-(E)-butenyl 4-diphosphate reductase (ipdp), EC 1.17.1.2
   1-hydroxy-2-methyl-2-(E)-butenyl 4-diphosphate + H+ + NADH -> H2O + Isopentenyl diphosphate + NAD+  (cytosol)
   Genes: WCO_RS00875

10. geranylgeranyltranstransferase, EC 2.5.1.81
   2-trans,6-trans,10-trans-geranylgeranyl diphosphate(3-) + Isopentenyl diphosphate -> all-trans-Pentaprenyl diphosphate + Diphosphate  (cytosol)
   Genes: WCO_RS06865

11. trans-pentaprenyltranstransferase, EC 2.5.1.90
   Isopentenyl diphosphate + all-trans-Pentaprenyl diphosphate -> all-trans-Hexaprenyl diphosphate + Diphosphate  (cytosol)
   Genes: WCO_RS06865

12. trans-hexaprenyltranstransferase, EC 2.5.1.30
   all-trans-Hexaprenyl diphosphate + Isopentenyl diphosphate -> all-trans-Heptaprenyl diphosphate + Diphosphate  (cytosol)
   Genes: WCO_RS06865

13. all-trans-Heptaprenyltransferase, EC 2.5.1.90
   all-trans-Heptaprenyl diphosphate + Isopentenyl diphosphate -> all-trans-Octaprenyl diphosphate + Diphosphate  (cytosol)
   Genes: WCO_RS06865

14. isopentenyl-diphosphateNAD(P)+ oxidoreductase, EC 1.17.1.2
   1-hydroxy-2-methyl-2-(E)-butenyl 4-diphosphate + H+ + NADPH -> H2O + Isopentenyl diphosphate + NADP+  (cytosol)
   Genes: WCO_RS00875

15. solanesyl-diphosphate:4-hydroxybenzoate nonaprenyltransferase
   4-hydroxybenzoate + all-trans-Nonaprenyl diphosphate; solanesyl diphosphate <-> Nonaprenyl-4-hydroxybenzoate + Diphosphate  (cytosol)
   Genes: WCO_RS02520

Genes: WCO_RS13150, WCO_RS00875, WCO_RS00185, 1169331.3.219.peg, WCO_RS06865, WCO_RS09980, WCO_RS09025, WCO_RS09020, WCO_RS02520

Subsystem: Terpenoid backbone biosynthesis